Pathway: Arginine biosynthesis - Klebsiella pneumoniae subsp. pneumoniae KPNIH24
KEGG pathway kph00220
Organism: Klebsiella pneumoniae subsp. pneumoniae KPNIH24 (Prokaryotes > Bacteria > Enterobacteria > Klebsiella)
The steps and any description are KEGG's general ones. This genome's genes are matched to them by orthology.
Class: Metabolism > Amino acid metabolism

[Ornithine biosynthesis, glutamate => ornithine (module M00028, complete in this genome)]
1. L-Glutamate => N-Acetyl-L-glutamate. Acetyl-CoA + L-Glutamate <=> CoA + N-Acetyl-L-glutamate (R00259, EC 2.3.1.1). Catalysed by amino-acid N-acetyltransferase: KPNIH24_07345.
2. N-Acetyl-L-glutamate => N-Acetyl-L-glutamate 5-phosphate. ATP + N-Acetyl-L-glutamate <=> ADP + N-Acetyl-L-glutamate 5-phosphate (R02649, EC 2.7.2.8). Catalysed by acetylglutamate kinase: KPNIH24_00515.
3. N-Acetyl-L-glutamate 5-phosphate => N-Acetyl-L-glutamate 5-semialdehyde. N-Acetyl-L-glutamate 5-semialdehyde + Orthophosphate + NADP+ <=> N-Acetyl-L-glutamate 5-phosphate + NADPH + H+ (R03443, EC 1.2.1.38). Catalysed by N-acetyl-gamma-glutamyl-phosphate reductase: KPNIH24_00510.
4. N-Acetyl-L-glutamate 5-semialdehyde => N-Acetylornithine. N-Acetylornithine + 2-Oxoglutarate <=> N-Acetyl-L-glutamate 5-semialdehyde + L-Glutamate (R02283, EC 2.6.1.11). Catalysed by acetylornithine/N-succinyldiaminopimelate aminotransferase: argD (KPNIH24_24410).
5. N-Acetylornithine => L-Ornithine. N-Acetylornithine + H2O <=> Acetate + L-Ornithine (R00669, EC 3.5.1.16). Catalysed by acetylornithine deacetylase: KPNIH24_00505.

[Arginine biosynthesis, ornithine => arginine (module M00844, complete in this genome)]
1. Carbamoyl phosphate + L-Ornithine => L-Citrulline. Carbamoyl phosphate + L-Ornithine <=> Orthophosphate + L-Citrulline (R01398, EC 2.1.3.3). Catalysed by ornithine carbamoyltransferase: KPNIH24_02630.
2. L-Citrulline + L-Aspartate => N-(L-Arginino)succinate. ATP + L-Citrulline + L-Aspartate <=> AMP + Diphosphate + N-(L-Arginino)succinate (R01954, EC 6.3.4.5). Catalysed by argininosuccinate synthase: KPNIH24_05315.
3. N-(L-Arginino)succinate => L-Arginine + Fumarate. N-(L-Arginino)succinate <=> Fumarate + L-Arginine (R01086, EC 4.3.2.1). Catalysed by argininosuccinate lyase: KPNIH24_00520.

[Further reactions]
* N-Acetyl-L-citrulline => L-Citrulline. N-Acetyl-L-citrulline + H2O <=> Acetate + L-Citrulline (R09107, EC 3.5.1.16). Catalysed by acetylornithine deacetylase: KPNIH24_00505.
* Ammonia => L-Glutamine. ATP + L-Glutamate + Ammonia <=> ADP + Orthophosphate + L-Glutamine (R00253, EC 6.3.1.2). Catalysed by glutamine synthetase: glnA (KPNIH24_00155).
* L-Glutamate <=> Ammonia. L-Glutamate + NAD+ + H2O <=> 2-Oxoglutarate + Ammonia + NADH + H+ (R00243, EC 1.4.1.3). Catalysed by glutamate dehydrogenase (NAD(P)+): KPNIH24_16255.
* L-Glutamate <=> Ammonia. L-Glutamate + NADP+ + H2O <=> 2-Oxoglutarate + Ammonia + NADPH + H+ (R00248, EC 1.4.1.3, 1.4.1.4). Catalysed by glutamate dehydrogenase (NAD(P)+): KPNIH24_16255; glutamate dehydrogenase (NADP+): KPNIH24_18080.
* L-Glutamine => Ammonia. L-Glutamine + H2O <=> L-Glutamate + Ammonia (R00256, EC 3.5.1.2). Catalysed by glutaminase: KPNIH24_15455.
* Urea => Ammonia + HCO3-. Urea + 2 H2O <=> HCO3- + 2 Ammonia (R13420, EC 3.5.1.5). Catalysed by urease subunit alpha: ureC (KPNIH24_05905); urease subunit beta: ureB (KPNIH24_05910); urease subunit gamma: ureA (KPNIH24_05915).
* 2-Oxoglutarate => L-Glutamate. L-Alanine + 2-Oxoglutarate <=> Pyruvate + L-Glutamate (R00258, EC 2.6.1.2). Catalysed by alanine-synthesizing transaminase: KPNIH24_09920.
* 2-Oxoglutarate => L-Glutamate. L-Aspartate + 2-Oxoglutarate <=> Oxaloacetate + L-Glutamate (R00355, EC 2.6.1.1). Catalysed by aspartate aminotransferase: KPNIH24_19590.

[Modules complete in this genome]
* Ornithine biosynthesis, glutamate => ornithine (M00028)
* Arginine biosynthesis, ornithine => arginine (M00844)
